One subsystem of Model Exported from COBRA Toolbox (emilpaulitz/PCM), a genome-scale metabolic model of Arabidopsis thaliana: 3 reactions.

reaction | equation | compartment | EC | gene rule | PMID
succinate-semialdehyde:NAD+ oxidoreductase | H2O, water + Succinate semialdehyde + NAD+ + 0.306794 prot_standard → NADH + Succinate + H+, proton | chloroplast | 1.2.1.16, 1.2.1.24 | - | -
4-aminobutanoate:2-oxoglutarate aminotransferase | alpha-Ketoglutarate, 2-Oxoglutarate + H+, proton + 4-Aminobutanoate + 0.306794 prot_standard → Glutamate + Succinate semialdehyde | chloroplast | 2.6.1.19 | - | -
4-aminobutanoate:2-oxoglutarate aminotransferase (reversible) | Glutamate + Succinate semialdehyde + 0.306794 prot_standard → alpha-Ketoglutarate, 2-Oxoglutarate + H+, proton + 4-Aminobutanoate | chloroplast | 2.6.1.19 | - | -

Subsystem: MetaCyc:4-aminobutanoate degradation I